# Metabolic pathways - Anolis carolinensis (green anole) (part 11 of 13)
KEGG pathway acs01100
Organism: Anolis carolinensis (green anole) (Eukaryotes > Animals > Reptiles > Squamata)
Projected from a reference pathway through KEGG orthologs, so not all of it need apply to this organism.

Further reactions
Globoside <=> Galactosylgloboside. UDP-D-galactose + Globoside <=> UDP + Galactosylgloboside (R05964, EC 2.4.1.-). Catalysed by beta-1,3-galactosyltransferase 5: 100553306, b3galt5.
Galactosylgloboside <=> Monosialylgalactosylgloboside. CMP-N-acetylneuraminate + Galactosylgloboside <=> CMP + Monosialylgalactosylgloboside (R05967, EC 2.4.3.2). Catalysed by beta-galactoside alpha-2,3-sialyltransferase (sialyltransferase 4A): st3gal1; beta-galactoside alpha-2,3-sialyltransferase (sialyltransferase 4B): st3gal2.
Monosialylgalactosylgloboside <=> V3(NeuAc)2-Gb5Cer. Monosialylgalactosylgloboside + CMP-N-acetylneuraminate <=> V3(NeuAc)2-Gb5Cer + CMP (R13175, EC 2.4.3.8). Catalysed by alpha-N-acetylneuraminate alpha-2,8-sialyltransferase (sialyltransferase 8A): st8sia1.
Globoside <=> IV4-alpha-Gal-Gb4Cer. UDP-D-galactose + Globoside <=> UDP + IV4-alpha-Gal-Gb4Cer (R11376, EC 2.4.1.228). Catalysed by lactosylceramide 4-alpha-galactosyltransferase: a4galt.
IV4-alpha-Gal-Gb4Cer <=> NORint. UDP-N-acetyl-D-galactosamine + IV4-alpha-Gal-Gb4Cer <=> UDP + NORint (R11379, EC 2.4.1.79). Catalysed by galactosylgalactosylglucosylceramide beta-D-acetylgalactosaminyltransferase: b3galnt1.
NORint <=> NOR2 antigen. UDP-D-galactose + NORint <=> UDP + NOR2 antigen (R11377, EC 2.4.1.228). Catalysed by lactosylceramide 4-alpha-galactosyltransferase: a4galt.
GM3 <=> GM2. UDP-N-acetyl-D-galactosamine + GM3 <=> UDP + GM2 (R05939, EC 2.4.1.92). Catalysed by (N-Acetylneuraminyl)-galactosylglucosylceramide N-acetylgalactosaminyltransferase: b4galnt1 (100553349).
GM2 <=> GM1. UDP-D-galactose + GM2 <=> UDP + GM1 (R05941, EC 2.4.1.62). Catalysed by ganglioside galactosyltransferase: 103280835, 103280836, b3galt4 (103281647).
GM1 <=> GD1a. CMP-N-acetylneuraminate + GM1 <=> CMP + GD1a (R05942, EC 2.4.3.2). Catalysed by beta-galactoside alpha-2,3-sialyltransferase (sialyltransferase 4A): st3gal1; beta-galactoside alpha-2,3-sialyltransferase (sialyltransferase 4B): st3gal2.
GD1a <=> GT1a. CMP-N-acetylneuraminate + GD1a <=> CMP + GT1a (R05943, EC 2.4.3.-). Catalysed by alpha-N-acetyl-neuraminate alpha-2,8-sialyltransferase (sialyltransferase 8E): st8sia5.
GM2 <=> GM1. GM1 + H2O <=> GM2 + D-Galactose (R06010, EC 3.2.1.23). Catalysed by beta-galactosidase: glb1.
GM3 <=> GM2. GM2 + H2O <=> GM3 + N-Acetyl-D-galactosamine (R06004, EC 3.2.1.52). Catalysed by hexosaminidase: hexb, hexa.
GD3 <=> GD2. UDP-N-acetyl-D-galactosamine + GD3 <=> UDP + GD2 (R05946, EC 2.4.1.92). Catalysed by (N-Acetylneuraminyl)-galactosylglucosylceramide N-acetylgalactosaminyltransferase: b4galnt1.
GD2 <=> GD1b. UDP-D-galactose + GD2 <=> UDP + GD1b (R05948, EC 2.4.1.62). Catalysed by ganglioside galactosyltransferase: 103280835, 103280836, b3galt4.
GD1b <=> GT1b. CMP-N-acetylneuraminate + GD1b <=> CMP + GT1b (R05949, EC 2.4.3.2). Catalysed by beta-galactoside alpha-2,3-sialyltransferase (sialyltransferase 4A): st3gal1; beta-galactoside alpha-2,3-sialyltransferase (sialyltransferase 4B): st3gal2.
GT1b <=> GQ1b. CMP-N-acetylneuraminate + GT1b <=> CMP + GQ1b (R05950, EC 2.4.99.-). Catalysed by alpha-N-acetyl-neuraminate alpha-2,8-sialyltransferase (sialyltransferase 8E): st8sia5.
GT3 <=> GT2. UDP-N-acetyl-D-galactosamine + GT3 <=> UDP + GT2 (R05952, EC 2.4.1.92). Catalysed by (N-Acetylneuraminyl)-galactosylglucosylceramide N-acetylgalactosaminyltransferase: b4galnt1.
GT2 <=> GT1c. UDP-D-galactose + GT2 <=> UDP + GT1c (R05953, EC 2.4.1.62). Catalysed by ganglioside galactosyltransferase: 103280835, 103280836, b3galt4.
Choline phosphate <=> Choline. Choline phosphate + H2O <=> Choline + Orthophosphate (R06871, EC 3.1.3.75). Catalysed by phosphoethanolamine/phosphocholine phosphatase: phospho1 (100563935).
Phosphatidylethanolamine <=> Phosphatidate. Phosphatidylethanolamine + H2O <=> Ethanolamine + Phosphatidate (R02051, EC 3.1.4.4). Catalysed by phospholipase D1/2: pld1; phospholipase D3/4: pld4, pld3.
Phosphatidylethanolamine <=> Phosphatidylserine. Phosphatidylethanolamine + L-Serine <=> Phosphatidylserine + Ethanolamine (R07376, EC 2.7.8.29). Catalysed by phosphatidylserine synthase 2: ptdss2 (100567634).
CDP-diacylglycerol <=> Phosphatidylglycerophosphate. CDP-diacylglycerol + sn-Glycerol 3-phosphate <=> CMP + Phosphatidylglycerophosphate (R01801, EC 2.7.8.5). Catalysed by CDP-diacylglycerol---glycerol-3-phosphate 3-phosphatidyltransferase: pgs1 (100564176).
CDP-diacylglycerol + Phosphatidylglycerol <=> Cardiolipin. Phosphatidylglycerol + CDP-diacylglycerol <=> Cardiolipin + CMP (R02030, EC 2.7.8.41). Catalysed by cardiolipin synthase (CMP-forming): crls1 (100554333).
D-Glucose 6-phosphate <=> D-Glucose. ATP + D-Glucose <=> ADP + D-Glucose 6-phosphate (R00299, EC 2.7.1.1, 2.7.1.2). Catalysed by hexokinase: hk3, 100564618, hkdc1, hk1; glucokinase: gck.
D-Glucose 6-phosphate <=> D-Glucose. D-Glucose 6-phosphate + H2O <=> D-Glucose + Orthophosphate (R00303, EC 3.1.3.9). Catalysed by glucose-6-phosphatase: 100552727, g6pc3, 100557368, g6pc2.
D-Glucose 6-phosphate <=> D-Fructose 6-phosphate (R00771, EC 5.3.1.9). Catalysed by glucose-6-phosphate isomerase: gpi.
D-Glucose 6-phosphate <=> 1D-myo-Inositol 3-phosphate (R07324, EC 5.5.1.4). Catalysed by myo-inositol-1-phosphate synthase: isyna1 (100563698).
D-Ornithine <=> 5-Amino-2-oxopentanoic acid. D-Ornithine + H2O + Oxygen <=> 5-Amino-2-oxopentanoic acid + Ammonia + Hydrogen peroxide (R02457, EC 1.4.3.3). Catalysed by D-amino-acid oxidase: dao.
Lactosylceramide <=> Glucosylceramide. Lactosylceramide + H2O <=> Glucosylceramide + D-Galactose (R03355, EC 3.2.1.23). Catalysed by beta-galactosidase: glb1.
Lactosylceramide <=> GA2. UDP-N-acetyl-D-galactosamine + Lactosylceramide <=> UDP + GA2 (R05938, EC 2.4.1.92). Catalysed by (N-Acetylneuraminyl)-galactosylglucosylceramide N-acetylgalactosaminyltransferase: b4galnt1.
GA2 <=> Asialo-GM1. UDP-D-galactose + GA2 <=> UDP + Asialo-GM1 (R05956, EC 2.4.1.62). Catalysed by ganglioside galactosyltransferase: 103280835, 103280836, b3galt4.
Asialo-GM1 <=> GM1b. CMP-N-acetylneuraminate + Asialo-GM1 <=> CMP + GM1b (R05957, EC 2.4.3.2). Catalysed by beta-galactoside alpha-2,3-sialyltransferase (sialyltransferase 4A): st3gal1; beta-galactoside alpha-2,3-sialyltransferase (sialyltransferase 4B): st3gal2.
GM1b <=> GD1c. CMP-N-acetylneuraminate + GM1b <=> CMP + GD1c (R05958). Catalysed by alpha-N-acetyl-neuraminate alpha-2,8-sialyltransferase (sialyltransferase 8E): st8sia5.
Lactosylceramide <=> Lactosylceramide sulfate. 3'-Phosphoadenylyl sulfate + Lactosylceramide <=> Adenosine 3',5'-bisphosphate + Lactosylceramide sulfate (R12960, EC 2.8.2.11). Catalysed by galactosylceramide sulfotransferase: gal3st1, 100563379, 103277742.
Lactosylceramide sulfate <=> Gangliotriaosylceramide-II3 sulfate. UDP-N-acetyl-D-galactosamine + Lactosylceramide sulfate <=> UDP + Gangliotriaosylceramide-II3 sulfate (R12962, EC 2.4.1.92). Catalysed by (N-Acetylneuraminyl)-galactosylglucosylceramide N-acetylgalactosaminyltransferase: b4galnt1.
Lactosylceramide sulfate <=> Gangliotriaosylceramide-II3 sulfate. Gangliotriaosylceramide-II3 sulfate + H2O <=> Lactosylceramide sulfate + N-Acetyl-D-galactosamine (R12963, EC 3.2.1.52). Catalysed by hexosaminidase: hexb, hexa.
Lactosylceramide <=> Lactosylceramide sulfate. Lactosylceramide sulfate + H2O <=> Lactosylceramide + Sulfate (R12961, EC 3.1.6.8). Catalysed by arylsulfatase A: 100558774, arsa.
Glutathione <=> Cys-Gly. Glutathione + H2O <=> Cys-Gly + L-Glutamate (R00494, EC 3.4.19.13). Catalysed by gamma-glutamyltranspeptidase / glutathione hydrolase: 100561816, ggt7 (100564716); gamma-glutamyltranspeptidase / glutathione hydrolase / leukotriene-C4 hydrolase: ggt1 (100554005), ggt5 (100555377).
Cys-Gly <=> Glycine + L-Cysteine. Cys-Gly + H2O <=> L-Cysteine + Glycine (R00899, EC 3.4.11.1, 3.4.11.2). Catalysed by aminopeptidase N: anpep (100562984); cytosol aminopeptidase: lap3 (100558084).
Glutathione <=> (5-L-Glutamyl)-L-amino acid. Glutathione + L-Amino acid <=> Cys-Gly + (5-L-Glutamyl)-L-amino acid (R01262, EC 2.3.2.2). Catalysed by gamma-glutamyltranspeptidase / glutathione hydrolase: 100561816, ggt7; gamma-glutamyltranspeptidase / glutathione hydrolase / leukotriene-C4 hydrolase: ggt1, ggt5.
(5-L-Glutamyl)-L-amino acid <=> 5-Oxoproline. (5-L-Glutamyl)-L-amino acid <=> 5-Oxoproline + L-Amino acid (R03749, EC 4.3.2.9). Catalysed by gamma-glutamylcyclotransferase: ggct.
Glutathione <=> R-S-Glutathione. RX + Glutathione <=> Halide + R-S-Glutathione (R03522, EC 2.5.1.18). Catalysed by glutathione S-transferase: 100552501, 100552698, 100552897, 100553097, 100553289, 100553624, 100553709, 100553824, 100553910, 100554103, 100554292, 100554488, 100556942, 100557138, 100557333, 100559708, gsto1 (100560441), mgst1 (100563748), mgst3 (100567286); glutathione S-transferase kappa 1: gstk1 (100563685); glutathione S-transferase P: 100562923, 100565219; glutathione transferase: lancl1 (100558591).
R-S-Glutathione <=> R-S-Cysteinylglycine. R-S-Glutathione + H2O <=> R-S-Cysteinylglycine + L-Glutamate (R03916, EC 2.3.2.2). Catalysed by gamma-glutamyltranspeptidase / glutathione hydrolase: 100561816, ggt7; gamma-glutamyltranspeptidase / glutathione hydrolase / leukotriene-C4 hydrolase: ggt1, ggt5.
R-S-Cysteinylglycine <=> S-Substituted L-cysteine. R-S-Cysteinylglycine + H2O <=> S-Substituted L-cysteine + Glycine (R04951, EC 3.4.11.1, 3.4.11.2). Catalysed by aminopeptidase N: anpep; cytosol aminopeptidase: lap3.
S-Substituted L-cysteine <=> S-Substituted N-acetyl-L-cysteine. Acetyl-CoA + S-Substituted L-cysteine <=> CoA + S-Substituted N-acetyl-L-cysteine (R04950, EC 2.3.1.80). Catalysed by N-acetyltransferase 8: 100565860, nat8 (100566062), 103281262.
Glutathione disulfide <=> Glutathione. 2 Glutathione + NADP+ <=> Glutathione disulfide + NADPH + H+ (R00115, EC 1.8.1.7). Catalysed by glutathione reductase (NADPH): gsr (100561262).
Glutathione <=> 5-Oxoproline + Cys-Gly. Glutathione <=> Cys-Gly + 5-Oxoproline (R11861, EC 4.3.2.7). Catalysed by glutathione-specific gamma-glutamylcyclotransferase: chac1 (100555682), chac2 (103277575).
Glutathione disulfide <=> Glutathione. Hydrogen peroxide + 2 Glutathione <=> Glutathione disulfide + 2 H2O (R00274, EC 1.11.1.9). Catalysed by glutathione peroxidase: gpx8 (100557276), gpx1 (100560831), gpx3 (100562072), gpx7 (100562945), gpx2 (103278966).
Glutathione disulfide <=> Glutathione. Insulin + 2 Glutathione <=> Reduced insulin + Glutathione disulfide (R02824, EC 1.8.4.2). Catalysed by protein-disulfide reductase (glutathione): txndc12 (100562080).
Glutathione disulfide <=> Glutathione. Lipid hydroperoxide + 2 Glutathione <=> Lipid + Glutathione disulfide + 2 H2O (R03167, EC 1.11.1.12). Catalysed by phospholipid-hydroperoxide glutathione peroxidase: gpx4 (100563257).
Glutathione disulfide <=> Glutathione. Protein dithiol + Glutathione disulfide <=> Protein disulfide + 2 Glutathione (R03915, EC 1.8.4.2). Catalysed by protein-disulfide reductase (glutathione): txndc12.
Glutathione disulfide <=> Glutathione. 2 Glutathione + ROOH <=> Glutathione disulfide + H2O + ROH (R12578, EC 1.11.1.27). Catalysed by peroxiredoxin 6: prdx6.
Lc4Cer <=> 3'-isoLM1. CMP-N-acetylneuraminate + Lc4Cer <=> CMP + 3'-isoLM1 (R06153, EC 2.4.3.6). Catalysed by N-acetyllactosaminide alpha-2,3-sialyltransferase (sialyltransferase 6): st3gal3 (100556902); beta-galactoside alpha-2,3-sialyltransferase (sialyltransferase 4C): st3gal4 (100565594).
3'-isoLM1 <=> Fuc-3'-isoLM1. GDP-L-fucose + 3'-isoLM1 <=> GDP + Fuc-3'-isoLM1 (R06165, EC 2.4.1.65). Catalysed by galactoside 3(4)-fucosyltransferase 3: 100565215.
Lc4Cer <=> IV2Fuc-Lc4Cer. GDP-L-fucose + Lc4Cer <=> GDP + IV2Fuc-Lc4Cer (R06156, EC 2.4.1.69). Catalysed by galactoside 2-L-fucosyltransferase 1/2: fut2 (100561462).
IV2Fuc-Lc4Cer <=> IV2Fuc,III4Fuc-Lc4Cer. GDP-L-fucose + IV2Fuc-Lc4Cer <=> GDP + IV2Fuc,III4Fuc-Lc4Cer (R06163, EC 2.4.1.65). Catalysed by galactoside 3(4)-fucosyltransferase 3: 100565215.
Type IB glycolipid <=> BLeb glycolipid. GDP-L-fucose + Type IB glycolipid <=> GDP + BLeb glycolipid (R06164, EC 2.4.1.65). Catalysed by galactoside 3(4)-fucosyltransferase 3: 100565215.
Lc4Cer <=> (Gal)3 (Glc)1 (GlcNAc)1 (Cer)1. UDP-D-galactose + Lc4Cer <=> UDP + G00038 (R06169, EC 2.4.1.87). Catalysed by N-acetyllactosaminide 3-alpha-galactosyltransferase: 103281997.
(Gal)3 (Glc)1 (GlcNAc)1 (Cer)1 <=> Type IB glycolipid. GDP-L-fucose + G00038 <=> GDP + Type IB glycolipid (R06170, EC 2.4.1.69). Catalysed by galactoside 2-L-fucosyltransferase 1/2: fut2.
Paragloboside <=> nLc5Cer. UDP-N-acetyl-D-glucosamine + Paragloboside <=> UDP + nLc5Cer (R05975, EC 2.4.1.149). Catalysed by N-acetyllactosaminide beta-1,3-N-acetylglucosaminyltransferase: b3gnt2 (100554272); beta-1,3-N-acetylglucosaminyltransferase 4: b3gnt4 (100566391).
nLc5Cer <=> nLc6Cer. UDP-D-galactose + nLc5Cer <=> UDP + nLc6Cer (R06033, EC 2.4.1.-). Catalysed by beta-1,4-galactosyltransferase 1: b4galt1; beta-1,4-galactosyltransferase 3: 100553459, 100557158, b4galt3; beta-1,4-galactosyltransferase 4: b4galt4.
nLc6Cer <=> (Gal)3 (Glc)1 (GlcNAc)3 (Cer)1. UDP-N-acetyl-D-glucosamine + nLc6Cer <=> UDP + G00077 (R06189, EC 2.4.1.150). Catalysed by N-acetyllactosaminide beta-1,6-N-acetylglucosaminyltransferase: 100558219, 100558415.
Paragloboside <=> IV3Gala-nLc4-Cer. UDP-D-galactose + Paragloboside <=> UDP + IV3Gala-nLc4-Cer (R05978, EC 2.4.1.87). Catalysed by N-acetyllactosaminide 3-alpha-galactosyltransferase: 103281997.
IV3Gala-nLc4-Cer <=> Type II B antigen. GDP-L-fucose + IV3Gala-nLc4-Cer <=> GDP + Type II B antigen (R06027, EC 2.4.1.-). Catalysed by galactoside 2-L-fucosyltransferase 1/2: fut2.
Type II B antigen <=> III3,IV2Fuca,IV3Gala-nLc4-Cer. Type II B antigen + GDP-L-fucose <=> III3,IV2Fuca,IV3Gala-nLc4-Cer + GDP (R13174, EC 2.4.1.65). Catalysed by galactoside 3(4)-fucosyltransferase 3: 100565215.
Paragloboside <=> IV2Fuc-nLc4Cer. GDP-L-fucose + Paragloboside <=> GDP + IV2Fuc-nLc4Cer (R06024, EC 2.4.1.69). Catalysed by galactoside 2-L-fucosyltransferase 1/2: fut2.
IV2Fuc-nLc4Cer <=> III3,IV2Fuc-nLc4Cer. GDP-L-fucose + IV2Fuc-nLc4Cer <=> GDP + III3,IV2Fuc-nLc4Cer (R06095, EC 2.4.1.152, 2.4.1.65, 2.4.1.-). Catalysed by galactoside 3(4)-fucosyltransferase 3: 100565215; 4-galactosyl-N-acetylglucosaminide 3-alpha-L-fucosyltransferase: fut9 (100565195); galactoside alpha-1,3-fucosyltransferase 4: fut4 (100557552).
Paragloboside <=> III3Fuc-nLc4Cer. GDP-L-fucose + Paragloboside <=> GDP + III3Fuc-nLc4Cer (R06025, EC 2.4.1.152, 2.4.1.65, 2.4.1.-). Catalysed by galactoside 3(4)-fucosyltransferase 3: 100565215; 4-galactosyl-N-acetylglucosaminide 3-alpha-L-fucosyltransferase: fut9; galactoside alpha-1,3-fucosyltransferase 4: fut4.
Paragloboside <=> IV4Gala-nLc4-Cer. UDP-D-galactose + Paragloboside <=> UDP + IV4Gala-nLc4-Cer (R11375, EC 2.4.1.228). Catalysed by lactosylceramide 4-alpha-galactosyltransferase: a4galt.
Paragloboside <=> PX2. UDP-N-acetyl-D-galactosamine + Paragloboside <=> UDP + PX2 (R11378, EC 2.4.1.79). Catalysed by galactosylgalactosylglucosylceramide beta-D-acetylgalactosaminyltransferase: b3galnt1.
Dolichyl diphosphate <=> Dolichyl phosphate. Dolichyl diphosphate + H2O <=> Dolichyl phosphate + Orthophosphate (R01004, EC 3.6.1.43). Catalysed by dolichyldiphosphatase: dolpp1 (100566457).
Peptide <=> L-Proline. Peptide + H2O <=> L-Proline + Peptide (R00135, EC 3.4.11.5). Catalysed by cytosol aminopeptidase: lap3.
Pyridoxal <=> Pyridoxal phosphate. Pyridoxal phosphate + H2O <=> Pyridoxal + Orthophosphate (R00173, EC 3.1.3.74). Catalysed by pyridoxal phosphatase: pdxp; pyridoxal phosphate phosphatase PHOSPHO2: phospho2.
P1,P3-Bis(5'-adenosyl) triphosphate <=> ADP. P1,P3-Bis(5'-adenosyl) triphosphate + H2O <=> ADP + AMP (R00187, EC 3.6.1.29). Catalysed by bis(5'-adenosyl)-triphosphatase: fhit (100559518); ectonucleotide pyrophosphatase/phosphodiesterase family member 4: enpp4 (100555583).
4-Hydroxy-2-oxoglutarate <=> Glyoxylate. 4-Hydroxy-2-oxoglutarate <=> Pyruvate + Glyoxylate (R00470, EC 4.1.3.16). Catalysed by 4-hydroxy-2-oxoglutarate aldolase: hoga1.
L-Asparagine <=> L-Aspartate. L-Asparagine + H2O <=> L-Aspartate + Ammonia (R00485, EC 3.5.1.1). Catalysed by L-asparaginase / beta-aspartyl-peptidase: asrgl1 (100568030).
L-Asparagine <=> L-Aspartate. ATP + L-Aspartate + L-Glutamine + H2O <=> AMP + Diphosphate + L-Asparagine + L-Glutamate (R00578, EC 6.3.5.4). Catalysed by asparagine synthase (glutamine-hydrolysing): asns (100552992).
ITP <=> IDP. ITP + H2O <=> IDP + Orthophosphate (R00719, EC 3.6.1.5). Catalysed by apyrase: entpd1, entpd3, entpd8.
IDP <=> IMP. IDP + H2O <=> IMP + Orthophosphate (R00961, EC 3.6.1.5, 3.6.1.6, 3.6.1.64). Catalysed by apyrase: entpd1, entpd3, entpd8; ectonucleoside triphosphate diphosphohydrolase 5/6: entpd5, entpd6; soluble calcium-activated nucleotidase 1: cant1; ectonucleoside triphosphate diphosphohydrolase 4: entpd4; U8 snoRNA-decapping enzyme: nudt16 (100563390).
ITP <=> IMP. ITP + H2O <=> IMP + Diphosphate (R00720, EC 3.6.1.66). Catalysed by XTP/dITP diphosphohydrolase: itpa.
ITP <=> IDP. ATP + IDP <=> ADP + ITP (R00722, EC 2.7.4.6). Catalysed by nucleoside-diphosphate kinase: nme6, nme4, nme1, 100562413, nme7, nme3; adenylate/nucleoside-diphosphate kinase: ak9.
Ethanol <=> Acetaldehyde. Ethanol + NADP+ <=> Acetaldehyde + NADPH + H+ (R00746, EC 1.1.1.2). Catalysed by alcohol dehydrogenase (NADP+): akr1a1.
Ethanol <=> Acetaldehyde. Ethanol + NAD+ <=> Acetaldehyde + NADH + H+ (R00754, EC 1.1.1.1). Catalysed by S-(hydroxymethyl)glutathione dehydrogenase / alcohol dehydrogenase: adh5; alcohol dehydrogenase 1/7: adh1a, adh1b, adh1c, ADH1D, ADH1E, ADH1F, ADH1G, ADH1H, ADH7A, ADH7B, ADH7C.
D-Sorbitol <=> D-Fructose. D-Sorbitol + NAD+ <=> D-Fructose + NADH + H+ (R00875, EC 1.1.1.14). Catalysed by L-iditol 2-dehydrogenase: sord, 107983894.
beta-Alanyl-L-arginine <=> beta-Alanine. ATP + L-Arginine + beta-Alanine <=> ADP + Orthophosphate + beta-Alanyl-L-arginine (R00912, EC 6.3.2.11). Catalysed by carnosine synthase: carns1.
P1,P4-Bis(5'-uridyl) tetraphosphate <=> UTP. P1,P4-Bis(5'-uridyl) tetraphosphate + H2O <=> UTP + UMP (R00969, EC 3.6.1.17). Catalysed by bis(5'-nucleosidyl)-tetraphosphatase: nudt2.
Dolichyl phosphate D-mannose <=> GDP-mannose + Dolichyl phosphate. GDP-mannose + Dolichyl phosphate <=> GDP + Dolichyl phosphate D-mannose (R01009, EC 2.4.1.83). Catalysed by dolichol-phosphate mannosyltransferase: dpm1 (100557768); dolichol phosphate-mannose biosynthesis regulatory protein: dpm2; dolichol-phosphate mannosyltransferase subunit 3: dpm3 (100566141).
D-Ribose <=> D-Ribose 5-phosphate. ATP + D-Ribose <=> ADP + D-Ribose 5-phosphate (R01051, EC 2.7.1.15). Catalysed by ribokinase: rbks (100562867).
ADP-ribose <=> D-Ribose 5-phosphate. ADP-ribose + H2O <=> AMP + D-Ribose 5-phosphate (R01054, EC 3.6.1.13, 3.6.1.53). Catalysed by manganese-dependent ADP-ribose/CDP-alcohol diphosphatase: adprm (100557018); ADP-ribose diphosphatase / 8-oxo-dGDP phosphatase / ADP-D-ribose pyrophosphorylase: nudt5 (100567214); ADP-ribose diphosphatase: nudt9 (100567262).
Histamine <=> L-Histidine. L-Histidine <=> Histamine + CO2 (R01167, EC 4.1.1.22). Catalysed by histidine decarboxylase: hdc (100558434).
P1,P4-Bis(5'-guanosyl) tetraphosphate <=> GTP. P1,P4-Bis(5'-guanosyl) tetraphosphate + H2O <=> GTP + GMP (R01232, EC 3.6.1.17). Catalysed by bis(5'-nucleosidyl)-tetraphosphatase: nudt2.
2-Oxosuccinamate <=> Oxaloacetate. 2-Oxosuccinamate + H2O <=> Oxaloacetate + Ammonia (R00348, EC 3.5.1.3). Catalysed by omega-amidase: nit2.
Acyl-[acyl-carrier protein] <=> trans-2,3-Dehydroacyl-[acyl-carrier protein]. Acyl-[acyl-carrier protein] + NADP+ <=> trans-2,3-Dehydroacyl-[acyl-carrier protein] + NADPH + H+ (R01404, EC 1.3.1.-). Catalysed by fatty acid synthase, animal type: fasn; mitochondrial enoyl-[acyl-carrier protein] reductase / trans-2-enoyl-CoA reductase: mecr.
D-Xylose <=> Xylitol. Xylitol + NADP+ <=> D-Xylose + NADPH + H+ (R01431, EC 1.1.1.21). Catalysed by aldehyde reductase: 100564587, 100564788.
Deoxycytidine <=> dCMP. dCMP + H2O <=> Deoxycytidine + Orthophosphate (R01664, EC 3.1.3.5, 3.1.3.89). Catalysed by 5'-nucleotidase: nt5c1a, nt5c1b, nt5c, nt5c2, 100562128, nt5m; 5'-deoxynucleotidase: hddc2; 5'-nucleotidase: nt5e.
Deoxycytidine <=> dCMP. ATP + Deoxycytidine <=> ADP + dCMP (R01666, EC 2.7.1.74). Catalysed by deoxycitidine/deoxyadenosine/deoxyguanosine kinase: dck, 100557346.
Butanoic acid <=> Butanoyl-CoA. ATP + Butanoic acid + CoA <=> AMP + Diphosphate + Butanoyl-CoA (R01176, EC 6.2.1.2). Catalysed by medium-chain acyl-CoA synthetase: 100561664, 100561854, 100562048, acsm5 (100563167), acsm3 (100563359), 103282993.
Pyridoxal <=> 4-Pyridoxate. Pyridoxal + Oxygen + H2O <=> 4-Pyridoxate + Hydrogen peroxide (R01709, EC 1.2.3.1). Catalysed by aldehyde oxidase: 100565091, 100565481, 100565681, 100565879.
Pyridoxal <=> Pyridoxamine. Pyridoxamine + H2O + Oxygen <=> Pyridoxal + Ammonia + Hydrogen peroxide (R01710, EC 1.4.3.5). Catalysed by pyridoxamine 5'-phosphate oxidase: pnpo.
Pyridoxal <=> Pyridoxine. Pyridoxine + Oxygen <=> Pyridoxal + Hydrogen peroxide (R01711, EC 1.4.3.5). Catalysed by pyridoxamine 5'-phosphate oxidase: pnpo.
(R)-S-Lactoylglutathione <=> (R)-Lactate. (R)-S-Lactoylglutathione + H2O <=> Glutathione + (R)-Lactate (R01736, EC 3.1.2.6). Catalysed by hydroxyacylglutathione hydrolase: 100565980.
D-Sorbitol <=> alpha-D-Glucose. D-Sorbitol + NADP+ <=> alpha-D-Glucose + NADPH + H+ (R01787, EC 1.1.1.21). Catalysed by aldehyde reductase: 100564587, 100564788.
D-Glucosamine <=> D-Glucosamine 6-phosphate. ATP + D-Glucosamine <=> ADP + D-Glucosamine 6-phosphate (R01961, EC 2.7.1.1). Catalysed by hexokinase: hk3, 100564618, hkdc1, hk1.
Histamine <=> Imidazole-4-acetaldehyde. Histamine + Oxygen + H2O <=> Imidazole-4-acetaldehyde + Ammonia + Hydrogen peroxide (R02150, EC 1.4.3.22). Catalysed by diamine oxidase: aoc1.
Imidazole-4-acetaldehyde <=> Imidazole-4-acetate. Imidazole-4-acetaldehyde + NAD+ + H2O <=> Imidazole-4-acetate + NADH + H+ (R04065, EC 1.2.1.3). Catalysed by aldehyde dehydrogenase (NAD+): aldh2, aldh16a1, 100562914; aldehyde dehydrogenase family 9 member A1: aldh9a1; aldehyde dehydrogenase family 7 member A1: aldh7a1.
Histamine <=> N-Methylhistamine. S-Adenosyl-L-methionine + Histamine <=> S-Adenosyl-L-homocysteine + N-Methylhistamine (R02155, EC 2.1.1.8). Catalysed by histamine N-methyltransferase: 100567693.
N-Methylhistamine <=> Methylimidazole acetaldehyde. N-Methylhistamine + H2O + Oxygen <=> Methylimidazole acetaldehyde + Ammonia + Hydrogen peroxide (R04674, EC 1.4.3.22, 1.4.3.4). Catalysed by monoamine oxidase: maoa, 100564380; diamine oxidase: aoc1.
Methylimidazole acetaldehyde <=> Methylimidazoleacetic acid. Methylimidazole acetaldehyde + NAD+ + H2O <=> Methylimidazoleacetic acid + NADH + H+ (R04996, EC 1.2.1.5). Catalysed by aldehyde dehydrogenase (NAD(P)+): 100558516, 100559308, aldh3b1.
5alpha-Pregnane-3,20-dione <=> Progesterone. 5alpha-Pregnane-3,20-dione + NADP+ <=> Progesterone + NADPH + H+ (R02208, EC 1.3.1.22). Catalysed by 3-oxo-5-alpha-steroid 4-dehydrogenase 1: srd5a1; 3-oxo-5-alpha-steroid 4-dehydrogenase 2: srd5a2; 3-oxo-5-alpha-steroid 4-dehydrogenase 3 / polyprenol reductase: srd5a3, 103282902.
Prostaglandin H2 <=> Prostaglandin G2. Prostaglandin H2 + Acceptor + H2O <=> Prostaglandin G2 + Reduced acceptor (R00073, EC 1.14.99.1). Catalysed by prostaglandin-endoperoxide synthase 1: ptgs1 (100558584); prostaglandin-endoperoxide synthase 2: ptgs2 (100560130).
Prostaglandin G2 <=> Arachidonate. Arachidonate + 2 Oxygen <=> Prostaglandin G2 (R01590, EC 1.14.99.1). Catalysed by prostaglandin-endoperoxide synthase 1: ptgs1; prostaglandin-endoperoxide synthase 2: ptgs2.
Arachidonate <=> Phosphatidylcholine. Phosphatidylcholine + H2O <=> 1-Acyl-sn-glycero-3-phosphocholine + Arachidonate (R01317, EC 3.1.1.4). Catalysed by secretory phospholipase A2: 100551783, pla2g3, pla2g1b, pla2g12a, pla2g12b, 100568079, 100568171, 103278993, proca1; phospholipase B1, membrane-associated: plb1, 103283043; cytosolic phospholipase A2: pla2g4a, pla2g4f, 100560615, 100560813, 100561010, 100561210, 100561409, 100561608, pla2g4b, 100562400, 100567537, 100567732, pla2g4c, 107982241; HRAS-like suppressor 3: 100562084, 100562853, 100563278, 100563610, 100563834, 103278954.
12(S)-HPETE <=> Hepoxilin A3 (R07039, EC 5.4.4.7). Catalysed by hydroperoxy icosatetraenoate dehydratase/isomerase: 100557249, 100557446, 100558230.
12(S)-HPETE <=> Hepoxilin B3 (R07040, EC 5.4.4.7). Catalysed by hydroperoxy icosatetraenoate dehydratase/isomerase: 100557249, 100557446, 100558230.
Arachidonate <=> 14,15-EET. Arachidonate + Oxygen + NADPH + H+ <=> 14,15-EET + NADP+ + H2O (R07048, EC 1.14.14.1). Catalysed by cytochrome P450 family 2 subfamily C: 100552964, 100554667, 100560019, 100561903, 100562097, 100562300, 100562499, 100565059; cytochrome P450 family 2 subfamily J: 100567522.
14,15-EET <=> 14,15-DHET. 14,15-EET + H2O <=> 14,15-DHET (R07108, EC 3.3.2.10). Catalysed by soluble epoxide hydrolase / lipid-phosphate phosphatase: ephx2.
Arachidonate <=> 11,12-EET. Arachidonate + Oxygen + NADPH + H+ <=> 11,12-EET + NADP+ + H2O (R07050, EC 1.14.14.1). Catalysed by cytochrome P450 family 2 subfamily C: 100552964, 100554667, 100560019, 100561903, 100562097, 100562300, 100562499, 100565059; cytochrome P450 family 2 subfamily J: 100567522.
11,12-EET <=> 11,12-DHET. 11,12-EET + H2O <=> 11,12-DHET (R07109, EC 3.3.2.10). Catalysed by soluble epoxide hydrolase / lipid-phosphate phosphatase: ephx2.
Arachidonate <=> 8,9-EET. Arachidonate + Oxygen + NADPH + H+ <=> 8,9-EET + NADP+ + H2O (R07051, EC 1.14.14.1). Catalysed by cytochrome P450 family 2 subfamily C: 100552964, 100554667, 100560019, 100561903, 100562097, 100562300, 100562499, 100565059; cytochrome P450 family 2 subfamily J: 100567522.
8,9-EET <=> 8,9-DHET. 8,9-EET + H2O <=> 8,9-DHET (R07110, EC 3.3.2.10). Catalysed by soluble epoxide hydrolase / lipid-phosphate phosphatase: ephx2.
Arachidonate <=> 5,6-EET. Arachidonate + Oxygen + NADPH + H+ <=> 5,6-EET + NADP+ + H2O (R07052, EC 1.14.14.1). Catalysed by cytochrome P450 family 2 subfamily C: 100552964, 100554667, 100560019, 100561903, 100562097, 100562300, 100562499, 100565059; cytochrome P450 family 2 subfamily J: 100567522.
5,6-EET <=> 5,6-DHET. 5,6-EET + H2O <=> 5,6-DHET (R07111, EC 3.3.2.10). Catalysed by soluble epoxide hydrolase / lipid-phosphate phosphatase: ephx2.
Prostaglandin H2 <=> Prostaglandin I2 (R02267, EC 5.3.99.4). Catalysed by prostacyclin synthase: ptgis (100565699).
Prostaglandin D2 <=> Prostaglandin H2. Prostaglandin H2 <=> Prostaglandin D2 (R02266, EC 5.3.99.2). Catalysed by prostaglandin-H2 D-isomerase: 100559774.
Thromboxane A2 <=> Prostaglandin H2. Prostaglandin H2 <=> Thromboxane A2 (R02268, EC 5.3.99.5). Catalysed by thromboxane-A synthase: tbxas1 (100561371).
Nicotinamide-beta-riboside <=> Nicotinamide. Nicotinamide-beta-riboside + Orthophosphate <=> Nicotinamide + alpha-D-Ribose 1-phosphate (R02294, EC 2.4.2.1). Catalysed by purine-nucleoside phosphorylase: 100563682, pnp.
Nicotinamide-beta-riboside <=> Nicotinamide D-ribonucleotide. Nicotinamide D-ribonucleotide + H2O <=> Nicotinamide-beta-riboside + Orthophosphate (R02323, EC 3.1.3.5). Catalysed by 5'-nucleotidase: nt5c1a, nt5c1b, nt5c, nt5c2, 100562128, nt5m; 5'-nucleotidase: nt5e.
Nicotinamide D-ribonucleotide <=> NAD+. NAD+ + H2O <=> AMP + Nicotinamide D-ribonucleotide (R00103, EC 3.6.1.22, 3.6.1.9). Catalysed by ectonucleotide pyrophosphatase/phosphodiesterase family member 1/3: enpp3, enpp1; NAD+ diphosphatase: nudt12, nudt13.
Nicotinamide D-ribonucleotide <=> NAD+. ATP + Nicotinamide D-ribonucleotide <=> Diphosphate + NAD+ (R00137, EC 2.7.7.1, 2.7.7.18). Catalysed by nicotinamide mononucleotide adenylyltransferase: nmnat2, nmnat3.
Nicotinamide D-ribonucleotide <=> Nicotinamide. Nicotinamide D-ribonucleotide + Diphosphate <=> Nicotinamide + 5-Phospho-alpha-D-ribose 1-diphosphate (R01271, EC 2.4.2.12). Catalysed by nicotinamide phosphoribosyltransferase: nampt (100561247).
Nicotinamide-beta-riboside <=> Nicotinamide D-ribonucleotide. ATP + Nicotinamide-beta-riboside <=> ADP + Nicotinamide D-ribonucleotide (R02324, EC 2.7.1.22). Catalysed by nicotinamide/nicotinate riboside kinase: nmrk2, nmrk1.
Bilirubin <=> Bilirubin beta-diglucuronide. 2 UDP-glucuronate + Bilirubin <=> 2 UDP + Bilirubin beta-diglucuronide (R02389, EC 2.4.1.17). Catalysed by glucuronosyltransferase: 100552049, 100560189, 100566109, 100566309.
Bilirubin <=> Biliverdin. Bilirubin + NAD+ <=> Biliverdin + NADH + H+ (R02391, EC 1.3.1.24). Catalysed by biliverdin reductase: blvra (100564394); biliverdin reductase / flavin reductase: blvrb (100564796).
Bilirubin <=> Biliverdin. Bilirubin + NADP+ <=> Biliverdin + NADPH + H+ (R02393, EC 1.3.1.24). Catalysed by biliverdin reductase: blvra; biliverdin reductase / flavin reductase: blvrb.
Deoxycytidine <=> Deoxyuridine. Deoxycytidine + H2O <=> Deoxyuridine + Ammonia (R02485, EC 3.5.4.5). Catalysed by cytidine deaminase: cda.
Deoxyuridine <=> dUMP. ATP + Deoxyuridine <=> ADP + dUMP (R02099, EC 2.7.1.21). Catalysed by thymidine kinase: tk1, tk2, 100564825.
Deoxyuridine <=> dUMP. dUMP + H2O <=> Deoxyuridine + Orthophosphate (R02102, EC 3.1.3.5, 3.1.3.89). Catalysed by 5'-nucleotidase: nt5c1a, nt5c1b, nt5c, nt5c2, 100562128, nt5m; 5'-deoxynucleotidase: hddc2; 5'-nucleotidase: nt5e.
